Fatty acid elongation in Clostridium difficile BI1
Subsystem of Path2Models BMID000000142160, a genome-scale metabolic model of Clostridium difficile BI1. It holds 1 reaction and 3 genes.
The model assigns no subsystems; reactions are grouped by the KEGG pathway of their KEGG reaction, so a group may be only a fragment of its pathway. Arrows are two-way because the pipeline did not curate directions.

1. butanoyl-CoA:acetyl-CoA C-butanoyltransferase (MNXR343_i), EC 2.3.1.155, 2.3.1.16, 2.3.1.9
   CoA + 3-oxohexanoyl-CoA <=> acetyl-CoA(4-) + butanoyl-CoA  (intracellular)
   Genes: CDBI1_04790 or CDBI1_13020 or CDBI1_14265
   KEGG R01177